Biosynthesis of amino acids - Clavibacter michiganensis subsp. insidiosus
KEGG pathway cmh01230
Organism: Clavibacter michiganensis subsp. insidiosus (Prokaryotes > Bacteria > Actinomycetota > Clavibacter)
Projected from a reference pathway through KEGG orthologs, so not all of it need apply to this organism.
Class: Pathway map

[Valine/isoleucine biosynthesis, pyruvate => valine / 2-oxobutanoate => isoleucine (module M00019, complete in this genome)]
Step 1: Pyruvate => (S)-2-Acetolactate. (S)-2-Acetolactate + CO2 <=> 2 Pyruvate (R00226, EC 2.2.1.6). Catalysed by acetolactate synthase I/II/III large subunit: VO01_04335; acetolactate synthase I/III small subunit: VO01_04340.
Step 2: (S)-2-Acetolactate <=> 3-Hydroxy-3-methyl-2-oxobutanoic acid (R05071, EC 1.1.1.86). Catalysed by ketol-acid reductoisomerase: VO01_04345.
Step 3: 3-Hydroxy-3-methyl-2-oxobutanoic acid => (R)-2,3-Dihydroxy-3-methylbutanoate. (R)-2,3-Dihydroxy-3-methylbutanoate + NADP+ <=> 3-Hydroxy-3-methyl-2-oxobutanoic acid + NADPH + H+ (R04440, EC 1.1.1.86). Catalysed by ketol-acid reductoisomerase: VO01_04345.
- Alternative to steps 2-3: (S)-2-Acetolactate => (R)-2,3-Dihydroxy-3-methylbutanoate. (R)-2,3-Dihydroxy-3-methylbutanoate + NADP+ <=> (S)-2-Acetolactate + NADPH + H+ (R04439, EC 1.1.1.86). Catalysed by ketol-acid reductoisomerase: VO01_04345.
Step 4: (R)-2,3-Dihydroxy-3-methylbutanoate => 3-Methyl-2-oxobutanoic acid. (R)-2,3-Dihydroxy-3-methylbutanoate <=> 3-Methyl-2-oxobutanoic acid + H2O (R04441, EC 4.2.1.9). Catalysed by dihydroxy-acid dehydratase: VO01_04330.
Step 5: 3-Methyl-2-oxobutanoic acid <=> L-Valine. L-Valine + 2-Oxoglutarate <=> 3-Methyl-2-oxobutanoic acid + L-Glutamate (R01214, EC 2.6.1.42). Catalysed by branched-chain amino acid aminotransferase: VO01_04390.
Step 6: New starting compound: 2-Oxobutanoate => (S)-2-Aceto-2-hydroxybutanoate. Pyruvate + 2-Oxobutanoate <=> (S)-2-Aceto-2-hydroxybutanoate + CO2 (R08648, EC 2.2.1.6). Catalysed by acetolactate synthase I/II/III large subunit: VO01_04335; acetolactate synthase I/III small subunit: VO01_04340.
Step 7: (S)-2-Aceto-2-hydroxybutanoate <=> (R)-3-Hydroxy-3-methyl-2-oxopentanoate (R05069, EC 1.1.1.86). Catalysed by ketol-acid reductoisomerase: VO01_04345.
Step 8: (R)-3-Hydroxy-3-methyl-2-oxopentanoate => (R)-2,3-Dihydroxy-3-methylpentanoate. (R)-2,3-Dihydroxy-3-methylpentanoate + NADP+ <=> (R)-3-Hydroxy-3-methyl-2-oxopentanoate + NADPH + H+ (R05068, EC 1.1.1.86). Catalysed by ketol-acid reductoisomerase: VO01_04345.
Step 9: (R)-2,3-Dihydroxy-3-methylpentanoate => (S)-3-Methyl-2-oxopentanoic acid. (R)-2,3-Dihydroxy-3-methylpentanoate <=> (S)-3-Methyl-2-oxopentanoic acid + H2O (R05070, EC 4.2.1.9). Catalysed by dihydroxy-acid dehydratase: VO01_04330.
Step 10: (S)-3-Methyl-2-oxopentanoic acid <=> L-Isoleucine. L-Isoleucine + 2-Oxoglutarate <=> (S)-3-Methyl-2-oxopentanoic acid + L-Glutamate (R02199, EC 2.6.1.42). Catalysed by branched-chain amino acid aminotransferase: VO01_04390.

[Lysine biosynthesis, succinyl-DAP pathway, aspartate => lysine (module M00016, complete in this genome)]
Step 1: L-Aspartate => 4-Phospho-L-aspartate. ATP + L-Aspartate <=> ADP + 4-Phospho-L-aspartate (R00480, EC 2.7.2.4). Catalysed by aspartate kinase: VO01_11770.
Step 2: 4-Phospho-L-aspartate => L-Aspartate 4-semialdehyde. L-Aspartate 4-semialdehyde + Orthophosphate + NADP+ <=> 4-Phospho-L-aspartate + NADPH + H+ (R02291, EC 1.2.1.11). Catalysed by aspartate-semialdehyde dehydrogenase: VO01_11765.
Step 3: L-Aspartate 4-semialdehyde => (2S,4S)-4-Hydroxy-2,3,4,5-tetrahydrodipicolinate. L-Aspartate 4-semialdehyde + Pyruvate <=> (2S,4S)-4-Hydroxy-2,3,4,5-tetrahydrodipicolinate + H2O (R10147, EC 4.3.3.7). Catalysed by 4-hydroxy-tetrahydrodipicolinate synthase: VO01_09415.
Step 4: (2S,4S)-4-Hydroxy-2,3,4,5-tetrahydrodipicolinate => 2,3,4,5-Tetrahydrodipicolinate. 2,3,4,5-Tetrahydrodipicolinate + NAD+ + H2O <=> (2S,4S)-4-Hydroxy-2,3,4,5-tetrahydrodipicolinate + NADH + H+ (R04198, EC 1.17.1.8). Catalysed by 4-hydroxy-tetrahydrodipicolinate reductase: VO01_09435. Alternatively: 2,3,4,5-Tetrahydrodipicolinate + NADP+ + H2O <=> (2S,4S)-4-Hydroxy-2,3,4,5-tetrahydrodipicolinate + NADPH + H+ (R04199, EC 1.17.1.8). Catalysed by 4-hydroxy-tetrahydrodipicolinate reductase: VO01_09435.
Step 5: 2,3,4,5-Tetrahydrodipicolinate => N-Succinyl-2-L-amino-6-oxoheptanedioate. Succinyl-CoA + 2,3,4,5-Tetrahydrodipicolinate + H2O <=> CoA + N-Succinyl-2-L-amino-6-oxoheptanedioate (R04365, EC 2.3.1.117). Catalysed by 2,3,4,5-tetrahydropyridine-2,6-dicarboxylate N-succinyltransferase: VO01_04800.
Step 6: N-Succinyl-2-L-amino-6-oxoheptanedioate => N-Succinyl-LL-2,6-diaminoheptanedioate. N-Succinyl-LL-2,6-diaminoheptanedioate + 2-Oxoglutarate <=> N-Succinyl-2-L-amino-6-oxoheptanedioate + L-Glutamate (R04475, EC 2.6.1.17). Catalysed by acetylornithine/N-succinyldiaminopimelate aminotransferase: VO01_09230; N-succinyldiaminopimelate aminotransferase: VO01_05320.
Step 7: N-Succinyl-LL-2,6-diaminoheptanedioate => LL-2,6-Diaminoheptanedioate. N-Succinyl-LL-2,6-diaminoheptanedioate + H2O <=> Succinate + LL-2,6-Diaminoheptanedioate (R02734, EC 3.5.1.18). Catalysed by succinyl-diaminopimelate desuccinylase: VO01_04805, VO01_06205.
Step 8: LL-2,6-Diaminoheptanedioate <=> meso-2,6-Diaminoheptanedioate (R02735, EC 5.1.1.7). Catalysed by diaminopimelate epimerase: VO01_09345.
Step 9: meso-2,6-Diaminoheptanedioate => L-Lysine. meso-2,6-Diaminoheptanedioate <=> L-Lysine + CO2 (R00451, EC 4.1.1.20). Catalysed by diaminopimelate decarboxylase: VO01_04675.

[Methionine biosynthesis, aspartate => homoserine => methionine (module M00017, complete in this genome)]
Step 1: L-Aspartate => 4-Phospho-L-aspartate. Reaction R00480 (VO01_11770), as in step 1 of module M00016.
Step 2: 4-Phospho-L-aspartate => L-Aspartate 4-semialdehyde. Reaction R02291 (VO01_11765), as in step 2 of module M00016.
Step 3: L-Aspartate 4-semialdehyde => L-Homoserine. L-Homoserine + NAD+ <=> L-Aspartate 4-semialdehyde + NADH + H+ (R01773, EC 1.1.1.3). Catalysed by homoserine dehydrogenase: VO01_04680. Alternatively: L-Homoserine + NADP+ <=> L-Aspartate 4-semialdehyde + NADPH + H+ (R01775, EC 1.1.1.3). Catalysed by homoserine dehydrogenase: VO01_04680.
Step 4: L-Homoserine => O-Succinyl-L-homoserine. Succinyl-CoA + L-Homoserine <=> CoA + O-Succinyl-L-homoserine (R01777, EC 2.3.1.46). Catalysed by homoserine O-acetyltransferase/O-succinyltransferase: VO01_05630.
Step 5: O-Succinyl-L-homoserine => L-Cystathionine. O-Succinyl-L-homoserine + L-Cysteine <=> L-Cystathionine + Succinate (R03260, EC 2.5.1.48). Catalysed by cystathionine gamma-synthase: VO01_11955.
Step 6: From the product of step 3: L-Homoserine => O-Phospho-L-homoserine. ATP + L-Homoserine <=> ADP + O-Phospho-L-homoserine (R01771, EC 2.7.1.39). Catalysed by homoserine kinase: VO01_04690.
Step 7: O-Phospho-L-homoserine => L-Cystathionine. Reaction R13363. No gene is listed for this step.
Step 8: L-Cystathionine => L-Homocysteine. L-Cystathionine + H2O <=> L-Homocysteine + Ammonia + Pyruvate (R01286, EC 4.4.1.13). Catalysed by cysteine-S-conjugate beta-lyase: VO01_00725.
Step 9: L-Homocysteine => L-Methionine. 5-Methyltetrahydropteroyltri-L-glutamate + L-Homocysteine <=> Tetrahydropteroyltri-L-glutamate + L-Methionine (R04405, EC 2.1.1.14). Catalysed by 5-methyltetrahydropteroyltriglutamate--homocysteine methyltransferase: VO01_00730, VO01_09515.

[Histidine biosynthesis, PRPP => histidine (module M00026, complete in this genome)]
Step 1: 5-Phospho-alpha-D-ribose 1-diphosphate => 1-(5-Phospho-D-ribosyl)-ATP. 1-(5-Phospho-D-ribosyl)-ATP + Diphosphate <=> ATP + 5-Phospho-alpha-D-ribose 1-diphosphate (R01071, EC 2.4.2.17). Catalysed by ATP phosphoribosyltransferase: VO01_08090.
Step 2: 1-(5-Phospho-D-ribosyl)-ATP => Phosphoribosyl-AMP. 1-(5-Phospho-D-ribosyl)-ATP + H2O <=> Phosphoribosyl-AMP + Diphosphate (R04035, EC 3.6.1.31). Catalysed by phosphoribosyl-ATP pyrophosphohydrolase: hisE (VO01_08095).
Step 3: Phosphoribosyl-AMP => 5-(5-Phospho-D-ribosylaminoformimino)-1-(5-phosphoribosyl)-imidazole-4-carboxamide. Phosphoribosyl-AMP + H2O <=> 5-(5-Phospho-D-ribosylaminoformimino)-1-(5-phosphoribosyl)-imidazole-4-carboxamide (R04037, EC 3.5.4.19). Catalysed by phosphoribosyl-AMP cyclohydrolase: VO01_08080.
Step 4: 5-(5-Phospho-D-ribosylaminoformimino)-1-(5-phosphoribosyl)-imidazole-4-carboxamide <=> N-(5'-Phospho-D-1'-ribulosylformimino)-5-amino-1-(5''-phospho-D-ribosyl)-4-imidazolecarboxamide (R04640, EC 5.3.1.16). Catalysed by phosphoribosyl isomerase A: VO01_09310.
Step 5: N-(5'-Phospho-D-1'-ribulosylformimino)-5-amino-1-(5''-phospho-D-ribosyl)-4-imidazolecarboxamide => D-erythro-1-(Imidazol-4-yl)glycerol 3-phosphate. N-(5'-Phospho-D-1'-ribulosylformimino)-5-amino-1-(5''-phospho-D-ribosyl)-4-imidazolecarboxamide + L-Glutamine <=> D-erythro-1-(Imidazol-4-yl)glycerol 3-phosphate + 1-(5'-Phosphoribosyl)-5-amino-4-imidazolecarboxamide + L-Glutamate (R04558, EC 4.3.2.10). Catalysed by imidazole glycerol-phosphate synthase subunit HisF: VO01_08085; imidazole glycerol-phosphate synthase subunit HisH: VO01_09315.
Step 6: D-erythro-1-(Imidazol-4-yl)glycerol 3-phosphate => 3-(Imidazol-4-yl)-2-oxopropyl phosphate. D-erythro-1-(Imidazol-4-yl)glycerol 3-phosphate <=> 3-(Imidazol-4-yl)-2-oxopropyl phosphate + H2O (R03457, EC 4.2.1.19). Catalysed by imidazoleglycerol-phosphate dehydratase: VO01_09320.
Step 7: 3-(Imidazol-4-yl)-2-oxopropyl phosphate => L-Histidinol phosphate. L-Histidinol phosphate + 2-Oxoglutarate <=> 3-(Imidazol-4-yl)-2-oxopropyl phosphate + L-Glutamate (R03243, EC 2.6.1.9). Catalysed by histidinol-phosphate aminotransferase: VO01_06680, VO01_15175.
Step 8: L-Histidinol phosphate => L-Histidinol. L-Histidinol phosphate + H2O <=> L-Histidinol + Orthophosphate (R03013, EC 3.1.3.15). Catalysed by histidinol-phosphatase: VO01_05535.
Step 9: L-Histidinol => L-Histidinal. L-Histidinol + NAD+ <=> L-Histidinal + NADH + H+ (R03012, EC 1.1.1.23). Catalysed by histidinol dehydrogenase: VO01_08520.
Step 10: L-Histidinal => L-Histidine. L-Histidinal + H2O + NAD+ <=> L-Histidine + NADH + H+ (R01163, EC 1.1.1.23). Catalysed by histidinol dehydrogenase: VO01_08520.

[Glycolysis, core module involving three-carbon compounds (module M00002, complete in this genome)]
Step 1: Glycerone phosphate <=> D-Glyceraldehyde 3-phosphate. D-Glyceraldehyde 3-phosphate <=> Glycerone phosphate (R01015, EC 5.3.1.1). Catalysed by triosephosphate isomerase (TIM): VO01_07945, VO01_12445.
Step 2: D-Glyceraldehyde 3-phosphate <=> 3-Phospho-D-glyceroyl phosphate. D-Glyceraldehyde 3-phosphate + Orthophosphate + NAD+ <=> 3-Phospho-D-glyceroyl phosphate + NADH + H+ (R01061, EC 1.2.1.12). Catalysed by glyceraldehyde 3-phosphate dehydrogenase (phosphorylating): VO01_07955.
Step 3: 3-Phospho-D-glyceroyl phosphate <=> 3-Phospho-D-glycerate. ATP + 3-Phospho-D-glycerate <=> ADP + 3-Phospho-D-glyceroyl phosphate (R01512, EC 2.7.2.3). Catalysed by phosphoglycerate kinase: pgk (VO01_07950).
Step 4: 3-Phospho-D-glycerate <=> 2-Phospho-D-glycerate. 2-Phospho-D-glycerate <=> 3-Phospho-D-glycerate (R01518, EC 5.4.2.11). Catalysed by 2,3-bisphosphoglycerate-dependent phosphoglycerate mutase: VO01_12800; 2,3-bisphosphoglycerate-dependent phosphoglycerate mutase: VO01_07790, VO01_14040.
Step 5: 2-Phospho-D-glycerate <=> Phosphoenolpyruvate. 2-Phospho-D-glycerate <=> Phosphoenolpyruvate + H2O (R00658, EC 4.2.1.11). Catalysed by enolase 1/2/3: eno (VO01_10530).
Step 6: Phosphoenolpyruvate => Pyruvate. ATP + Pyruvate <=> ADP + Phosphoenolpyruvate (R00200, EC 2.7.1.40). Catalysed by pyruvate kinase: VO01_08030.

[Ornithine biosynthesis, glutamate => ornithine (module M00028, complete in this genome)]
Step 1: L-Glutamate => N-Acetyl-L-glutamate. Acetyl-CoA + L-Glutamate <=> CoA + N-Acetyl-L-glutamate (R00259, EC 2.3.1.1). Catalysed by amino-acid N-acetyltransferase: VO01_14235; glutamate N-acetyltransferase / amino-acid N-acetyltransferase: VO01_09240; N-acetylglutamate synthase: VO01_01455.
Step 2: N-Acetyl-L-glutamate => N-Acetyl-L-glutamate 5-phosphate. ATP + N-Acetyl-L-glutamate <=> ADP + N-Acetyl-L-glutamate 5-phosphate (R02649, EC 2.7.2.8). Catalysed by acetylglutamate kinase: VO01_09235.
Step 3: N-Acetyl-L-glutamate 5-phosphate => N-Acetyl-L-glutamate 5-semialdehyde. N-Acetyl-L-glutamate 5-semialdehyde + Orthophosphate + NADP+ <=> N-Acetyl-L-glutamate 5-phosphate + NADPH + H+ (R03443, EC 1.2.1.38). Catalysed by N-acetyl-gamma-glutamyl-phosphate reductase: VO01_09245.
Step 4: N-Acetyl-L-glutamate 5-semialdehyde => N-Acetylornithine. N-Acetylornithine + 2-Oxoglutarate <=> N-Acetyl-L-glutamate 5-semialdehyde + L-Glutamate (R02283, EC 2.6.1.11). Catalysed by acetylornithine/N-succinyldiaminopimelate aminotransferase: VO01_09230.
Step 5: N-Acetylornithine => L-Ornithine. N-Acetylornithine + L-Glutamate <=> L-Ornithine + N-Acetyl-L-glutamate (R02282, EC 2.3.1.35). Catalysed by glutamate N-acetyltransferase / amino-acid N-acetyltransferase: VO01_09240.

[Pentose phosphate pathway, non-oxidative phase, fructose-6P => ribose-5P (module M00007, complete in this genome)]
Step 1: D-Fructose 6-phosphate + D-Glyceraldehyde 3-phosphate <=> D-Erythrose 4-phosphate + D-Xylulose 5-phosphate (R01067, EC 2.2.1.1). Catalysed by transketolase: VO01_07905.
Step 2: D-Erythrose 4-phosphate + D-Fructose 6-phosphate <=> Sedoheptulose 7-phosphate + D-Glyceraldehyde 3-phosphate. Sedoheptulose 7-phosphate + D-Glyceraldehyde 3-phosphate <=> D-Erythrose 4-phosphate + D-Fructose 6-phosphate (R08575, EC 2.2.1.2). Catalysed by transaldolase: VO01_07910, VO01_15965.
Step 3: Sedoheptulose 7-phosphate + D-Glyceraldehyde 3-phosphate <=> D-Ribose 5-phosphate + D-Xylulose 5-phosphate (R01641, EC 2.2.1.1). Catalysed by transketolase: VO01_07905.
Step 4: D-Xylulose 5-phosphate <=> D-Ribulose 5-phosphate. D-Ribulose 5-phosphate <=> D-Xylulose 5-phosphate (R01529, EC 5.1.3.1). Catalysed by ribulose-phosphate 3-epimerase: VO01_08105.
Step 5: D-Ribulose 5-phosphate <=> D-Ribose 5-phosphate. D-Ribose 5-phosphate <=> D-Ribulose 5-phosphate (R01056, EC 5.3.1.6). Catalysed by ribose 5-phosphate isomerase B: VO01_06410, VO01_12440.

[Formaldehyde assimilation, ribulose monophosphate pathway (module M00345, complete in this genome)]
Step 1: D-Ribulose 5-phosphate + Formaldehyde <=> D-arabino-Hex-3-ulose 6-phosphate (R05338, EC 4.1.2.43). Catalysed by 3-hexulose-6-phosphate synthase: VO01_04530.
Step 2: D-arabino-Hex-3-ulose 6-phosphate <=> D-Fructose 6-phosphate (R05339, EC 5.3.1.27). Catalysed by 6-phospho-3-hexuloisomerase: VO01_04535.
Step 3: D-Fructose 6-phosphate <=> D-Fructose 1,6-bisphosphate. ATP + D-Fructose 6-phosphate <=> ADP + D-Fructose 1,6-bisphosphate (R00756, EC 2.7.1.11). Catalysed by ATP-dependent phosphofructokinase / diphosphate-dependent phosphofructokinase: VO01_02775.
Step 4: D-Fructose 1,6-bisphosphate <=> D-Glyceraldehyde 3-phosphate. D-Fructose 1,6-bisphosphate <=> Glycerone phosphate + D-Glyceraldehyde 3-phosphate (R01068, EC 4.1.2.13). Catalysed by fructose-bisphosphate aldolase, class II: VO01_10330.

[Serine biosynthesis, glycerate-3P => serine (module M00020, complete in this genome)]
Step 1: 3-Phospho-D-glycerate <=> 3-Phosphonooxypyruvate. 3-Phospho-D-glycerate + NAD+ <=> 3-Phosphonooxypyruvate + NADH + H+ (R01513, EC 1.1.1.95). Catalysed by D-3-phosphoglycerate dehydrogenase / 2-oxoglutarate reductase: VO01_04365.
Step 2: 3-Phosphonooxypyruvate <=> O-Phospho-L-serine. O-Phospho-L-serine + 2-Oxoglutarate <=> 3-Phosphonooxypyruvate + L-Glutamate (R04173, EC 2.6.1.52). Catalysed by phosphoserine aminotransferase: VO01_12665.
Step 3: O-Phospho-L-serine => L-Serine. O-Phospho-L-serine + H2O <=> L-Serine + Orthophosphate (R00582, EC 3.1.3.3). Catalysed by phosphoserine phosphatase: VO01_07835.

[Citrate cycle, first carbon oxidation, oxaloacetate => 2-oxoglutarate (module M00010, complete in this genome)]
Step 1: Oxaloacetate + Acetyl-CoA => Citrate. Citrate + CoA <=> Acetyl-CoA + H2O + Oxaloacetate (R00351, EC 2.3.3.1, 2.3.3.5). Catalysed by citrate synthase: VO01_10105; 2-methylcitrate synthase: VO01_11005.
Step 2: Citrate => Isocitrate. Citrate <=> cis-Aconitate + H2O (R01325, EC 4.2.1.3). Catalysed by aconitate hydratase A / 2-methylisocitrate dehydratase: acnA (VO01_07440). Then: Isocitrate <=> cis-Aconitate + H2O (R01900, EC 4.2.1.3). Catalysed by aconitate hydratase A / 2-methylisocitrate dehydratase: acnA. Alternatively: Citrate <=> Isocitrate (R01324, EC 4.2.1.3). Catalysed by aconitate hydratase A / 2-methylisocitrate dehydratase: acnA.
Step 3: Isocitrate => 2-Oxoglutarate. Isocitrate + NADP+ <=> Oxalosuccinate + NADPH + H+ (R01899, EC 1.1.1.42). Catalysed by isocitrate dehydrogenase: VO01_13035. Then: Oxalosuccinate <=> 2-Oxoglutarate + CO2 (R00268, EC 1.1.1.42). Catalysed by isocitrate dehydrogenase: VO01_13035. Alternatively: Isocitrate + NADP+ <=> 2-Oxoglutarate + CO2 + NADPH + H+ (R00267, EC 1.1.1.42). Catalysed by isocitrate dehydrogenase: VO01_13035.

[Proline biosynthesis, glutamate => proline (module M00015, complete in this genome)]
Step 1: L-Glutamate => L-Glutamyl 5-phosphate. ATP + L-Glutamate <=> ADP + L-Glutamyl 5-phosphate (R00239, EC 2.7.2.11). Catalysed by glutamate 5-kinase: VO01_06585.
Step 2: L-Glutamyl 5-phosphate => L-Glutamate 5-semialdehyde. L-Glutamate 5-semialdehyde + Orthophosphate + NADP+ <=> L-Glutamyl 5-phosphate + NADPH + H+ (R03313, EC 1.2.1.41). Catalysed by glutamate-5-semialdehyde dehydrogenase: VO01_06590.
Step 3: L-Glutamate 5-semialdehyde => (S)-1-Pyrroline-5-carboxylate. L-Glutamate 5-semialdehyde <=> (S)-1-Pyrroline-5-carboxylate + H2O (R03314). Non-enzymatic.
Step 4: (S)-1-Pyrroline-5-carboxylate => L-Proline. L-Proline + NADP+ <=> (S)-1-Pyrroline-5-carboxylate + NADPH + H+ (R01251, EC 1.5.1.2). Catalysed by pyrroline-5-carboxylate reductase: VO01_02500.

[Arginine biosynthesis, ornithine => arginine (module M00844, complete in this genome)]
Step 1: Carbamoyl phosphate + L-Ornithine => L-Citrulline. Carbamoyl phosphate + L-Ornithine <=> Orthophosphate + L-Citrulline (R01398, EC 2.1.3.3). Catalysed by ornithine carbamoyltransferase: VO01_09225.
Step 2: L-Citrulline + L-Aspartate => N-(L-Arginino)succinate. ATP + L-Citrulline + L-Aspartate <=> AMP + Diphosphate + N-(L-Arginino)succinate (R01954, EC 6.3.4.5). Catalysed by argininosuccinate synthase: VO01_09220.
Step 3: N-(L-Arginino)succinate => L-Arginine + Fumarate. N-(L-Arginino)succinate <=> Fumarate + L-Arginine (R01086, EC 4.3.2.1). Catalysed by argininosuccinate lyase: VO01_09215.

[Cysteine biosynthesis, serine => cysteine (module M00021, complete in this genome)]
Step 1: L-Serine => O-Acetyl-L-serine. L-Serine + Acetyl-CoA <=> O-Acetyl-L-serine + CoA (R00586, EC 2.3.1.30). Catalysed by serine O-acetyltransferase: VO01_03025, VO01_07175.
Step 2: O-Acetyl-L-serine + Hydrogen sulfide => L-Cysteine. O-Acetyl-L-serine + Hydrogen sulfide <=> L-Cysteine + Acetate (R00897, EC 2.5.1.47). Catalysed by cysteine synthase: VO01_03020.

[Shikimate pathway, phosphoenolpyruvate + erythrose-4P => chorismate (module M00022, partly present)]
Step 1: Phosphoenolpyruvate + D-Erythrose 4-phosphate => 2-Dehydro-3-deoxy-D-arabino-heptonate 7-phosphate. Phosphoenolpyruvate + D-Erythrose 4-phosphate + H2O <=> 2-Dehydro-3-deoxy-D-arabino-heptonate 7-phosphate + Orthophosphate (R01826, EC 2.5.1.54). Catalysed by 3-deoxy-7-phosphoheptulonate synthase: VO01_08650.
Step 2: 2-Dehydro-3-deoxy-D-arabino-heptonate 7-phosphate => 3-Dehydroquinate. 2-Dehydro-3-deoxy-D-arabino-heptonate 7-phosphate <=> 3-Dehydroquinate + Orthophosphate (R03083, EC 4.2.3.4). Catalysed by 3-dehydroquinate synthase: VO01_08225.
Step 3: 3-Dehydroquinate => 3-Dehydroshikimate. 3-Dehydroquinate <=> 3-Dehydroshikimate + H2O (R03084, EC 4.2.1.10). Catalysed by 3-dehydroquinate dehydratase II: VO01_08215.
Step 4: 3-Dehydroshikimate => Shikimate. Reaction R02413. No gene is listed for this step.
Step 5: Shikimate => Shikimate 3-phosphate. ATP + Shikimate <=> ADP + Shikimate 3-phosphate (R02412, EC 2.7.1.71). Catalysed by shikimate kinase: VO01_08230.
Step 6: Shikimate 3-phosphate => 5-O-(1-Carboxyvinyl)-3-phosphoshikimate. Phosphoenolpyruvate + Shikimate 3-phosphate <=> Orthophosphate + 5-O-(1-Carboxyvinyl)-3-phosphoshikimate (R03460, EC 2.5.1.19). Catalysed by 3-phosphoshikimate 1-carboxyvinyltransferase: VO01_05545.
Step 7: 5-O-(1-Carboxyvinyl)-3-phosphoshikimate => Chorismate. 5-O-(1-Carboxyvinyl)-3-phosphoshikimate <=> Chorismate + Orthophosphate (R01714, EC 4.2.3.5). Catalysed by chorismate synthase: VO01_08235.

[Tryptophan biosynthesis, chorismate => tryptophan (module M00023, partly present)]
Step 1: Chorismate => Anthranilate. Chorismate + Ammonia <=> Anthranilate + Pyruvate + H2O (R00985, EC 4.1.3.27). Catalysed by anthranilate synthase component I: VO01_08075. Alternatively: Chorismate + L-Glutamine <=> Anthranilate + Pyruvate + L-Glutamate (R00986, EC 4.1.3.27). Catalysed by anthranilate synthase component I: VO01_08075.
Step 2: Anthranilate => N-(5-Phospho-D-ribosyl)anthranilate. N-(5-Phospho-D-ribosyl)anthranilate + Diphosphate <=> Anthranilate + 5-Phospho-alpha-D-ribose 1-diphosphate (R01073, EC 2.4.2.18). Catalysed by anthranilate phosphoribosyltransferase: VO01_08430.
Step 3: N-(5-Phospho-D-ribosyl)anthranilate <=> 1-(2-Carboxyphenylamino)-1-deoxy-D-ribulose 5-phosphate (R03509, EC 5.3.1.24). Catalysed by phosphoribosyl isomerase A: VO01_09310.
Step 4: 1-(2-Carboxyphenylamino)-1-deoxy-D-ribulose 5-phosphate => Indoleglycerol phosphate. 1-(2-Carboxyphenylamino)-1-deoxy-D-ribulose 5-phosphate <=> Indoleglycerol phosphate + CO2 + H2O (R03508, EC 4.1.1.48). Catalysed by indole-3-glycerol phosphate synthase: VO01_08060.
Step 5: Indoleglycerol phosphate => L-Tryptophan. L-Serine + Indoleglycerol phosphate <=> L-Tryptophan + D-Glyceraldehyde 3-phosphate + H2O (R02722, EC 4.2.1.20). Catalysed by tryptophan synthase alpha chain: VO01_08050; tryptophan synthase beta chain: VO01_08055.

[Phenylalanine biosynthesis, chorismate => phenylpyruvate => phenylalanine (module M00024, partly present)]
Step 1: Chorismate <=> Prephenate (R01715, EC 5.4.99.5). Catalysed by chorismate mutase: VO01_03250; chorismate mutase: VO01_01190.
Step 2: Prephenate => Phenylpyruvate. Prephenate <=> Phenylpyruvate + H2O + CO2 (R01373, EC 4.2.1.51). Catalysed by prephenate dehydratase: VO01_02340.
Step 3: Phenylpyruvate => L-Phenylalanine. L-Phenylalanine + 2-Oxoglutarate <=> Phenylpyruvate + L-Glutamate (R00694, EC 2.6.1.1, 2.6.1.9). Catalysed by aspartate aminotransferase: VO01_14350; histidinol-phosphate aminotransferase: VO01_06680, VO01_15175.

[Tyrosine biosynthesis, chorismate => HPP => tyrosine (module M00025, partly present)]
Step 1: Chorismate => Prephenate. Reaction R01715 (VO01_03250, VO01_01190), as in step 1 of module M00024.
Step 2: Prephenate => 3-(4-Hydroxyphenyl)pyruvate. Prephenate + NAD+ <=> 3-(4-Hydroxyphenyl)pyruvate + CO2 + NADH + H+ (R01728, EC 1.3.1.12). Catalysed by prephenate dehydrogenase: VO01_09115.
Step 3: 3-(4-Hydroxyphenyl)pyruvate => L-Tyrosine. L-Tyrosine + 2-Oxoglutarate <=> 3-(4-Hydroxyphenyl)pyruvate + L-Glutamate (R00734, EC 2.6.1.1, 2.6.1.9). Catalysed by aspartate aminotransferase: VO01_14350; histidinol-phosphate aminotransferase: VO01_06680, VO01_15175.

[Isoleucine biosynthesis, pyruvate => 2-oxobutanoate (module M00535, partly present)]
Step 1: Pyruvate => (R)-2-Methylmalate. Reaction R07399. No gene is listed for this step.
Step 2: (R)-2-Methylmalate => 2-Methylmaleate. (R)-2-Methylmalate <=> 2-Methylmaleate + H2O (R03896, EC 4.2.1.35). Catalysed by 3-isopropylmalate/(R)-2-methylmalate dehydratase large subunit: VO01_05660; 3-isopropylmalate/(R)-2-methylmalate dehydratase small subunit: VO01_05665.
Step 3: 2-Methylmaleate => D-erythro-3-Methylmalate. 2-Methylmaleate + H2O <=> D-erythro-3-Methylmalate (R03898, EC 4.2.1.35). Catalysed by 3-isopropylmalate/(R)-2-methylmalate dehydratase large subunit: VO01_05660; 3-isopropylmalate/(R)-2-methylmalate dehydratase small subunit: VO01_05665.
Step 4: D-erythro-3-Methylmalate => 2-Oxobutanoate. 2-Oxobutanoate + CO2 + NADH + H+ <=> D-erythro-3-Methylmalate + NAD+ (R00994, EC 1.1.1.85). Catalysed by 3-isopropylmalate dehydrogenase: VO01_04385.

[Further reactions]
- L-Threonine => 2-Oxobutanoate. L-Threonine <=> 2-Oxobutanoate + Ammonia (R00996, EC 4.3.1.19). Catalysed by threonine dehydratase: VO01_10430.
- L-Methionine => S-Adenosyl-L-methionine. Orthophosphate + Diphosphate + S-Adenosyl-L-methionine <=> ATP + L-Methionine + H2O (R00177, EC 2.5.1.6). Catalysed by S-adenosylmethionine synthetase: VO01_08125.
- L-Arginine => L-Ornithine + Urea. L-Arginine + H2O <=> L-Ornithine + Urea (R00551, EC 3.5.3.1). Catalysed by arginase: VO01_04590.
- O-Phospho-L-homoserine => L-Threonine. O-Phospho-L-homoserine + H2O <=> L-Threonine + Orthophosphate (R01466, EC 4.2.3.1). Catalysed by threonine synthase: VO01_04685.
- L-Arogenate => L-Phenylalanine. L-Arogenate <=> L-Phenylalanine + H2O + CO2 (R00691, EC 4.2.1.51). Catalysed by prephenate dehydratase: VO01_02340.
- L-Serine + L-Homocysteine => L-Cystathionine. L-Serine + L-Homocysteine <=> L-Cystathionine + H2O (R01290, EC 4.2.1.22). Catalysed by cystathionine beta-synthase: VO01_11960.
- D-Ribose 5-phosphate => 5-Phospho-alpha-D-ribose 1-diphosphate. ATP + D-Ribose 5-phosphate <=> AMP + 5-Phospho-alpha-D-ribose 1-diphosphate (R01049, EC 2.7.6.1). Catalysed by ribose-phosphate pyrophosphokinase: VO01_10585.
- L-Aspartate 4-semialdehyde => L-2,4-Diaminobutanoate. L-Glutamate + L-Aspartate 4-semialdehyde <=> 2-Oxoglutarate + L-2,4-Diaminobutanoate (R06977, EC 2.6.1.76). Catalysed by diaminobutyrate-2-oxoglutarate transaminase: VO01_14795.
- Pyruvate => Oxaloacetate. ATP + Pyruvate + HCO3- <=> ADP + Orthophosphate + Oxaloacetate (R00344, EC 6.4.1.1). Catalysed by pyruvate carboxylase: VO01_08680.
- 3-Methyl-2-oxobutanoic acid => alpha-Isopropylmalate. alpha-Isopropylmalate + CoA <=> Acetyl-CoA + 3-Methyl-2-oxobutanoic acid + H2O (R01213, EC 2.3.3.13). Catalysed by 2-isopropylmalate synthase: VO01_07005.
- alpha-Isopropylmalate => (2R,3S)-3-Isopropylmalate. (2R,3S)-3-Isopropylmalate <=> alpha-Isopropylmalate (R10170, EC 4.2.1.33). Catalysed by 3-isopropylmalate/(R)-2-methylmalate dehydratase large subunit: VO01_05660; 3-isopropylmalate/(R)-2-methylmalate dehydratase small subunit: VO01_05665.
- (2R,3S)-3-Isopropylmalate => 4-Methyl-2-oxopentanoate. (2R,3S)-3-Isopropylmalate + NAD+ <=> 4-Methyl-2-oxopentanoate + CO2 + NADH + H+ (R10052, EC 1.1.1.85). Catalysed by 3-isopropylmalate dehydrogenase: VO01_04385.
- L-Aspartate <=> Oxaloacetate. L-Aspartate + 2-Oxoglutarate <=> Oxaloacetate + L-Glutamate (R00355, EC 2.6.1.1). Catalysed by aspartate aminotransferase: VO01_14350.
- L-Glutamate => L-Glutamine. ATP + L-Glutamate + Ammonia <=> ADP + Orthophosphate + L-Glutamine (R00253, EC 6.3.1.2). Catalysed by glutamine synthetase: VO01_07315, VO01_07325.
- L-Glutamine => L-Glutamate. 2 L-Glutamate + NADP+ <=> L-Glutamine + 2-Oxoglutarate + NADPH + H+ (R00114, EC 1.4.1.13). Catalysed by glutamate synthase (NADPH) large chain: VO01_08040; glutamate synthase (NADPH) small chain: gltD (VO01_08035).
- L-Threonine <=> Glycine. L-Threonine <=> Glycine + Acetaldehyde (R00751, EC 4.1.2.48). Catalysed by threonine aldolase: VO01_01725.
- Glycine <=> L-Serine. 5,10-Methylenetetrahydrofolate + Glycine + H2O <=> Tetrahydrofolate + L-Serine (R00945, EC 2.1.2.1). Catalysed by glycine hydroxymethyltransferase: VO01_12970.
- L-Serine => Pyruvate. L-Serine <=> Pyruvate + Ammonia (R00220, EC 4.3.1.17, 4.3.1.19). Catalysed by L-serine dehydratase: VO01_11215; threonine dehydratase: VO01_10430.
- (S)-1-Pyrroline-5-carboxylate => L-Proline. L-Proline + NAD+ <=> (S)-1-Pyrroline-5-carboxylate + NADH + H+ (R01248, EC 1.5.1.2). Catalysed by pyrroline-5-carboxylate reductase: VO01_02500.
- O-Phospho-L-serine => L-Cysteine. O-Phospho-L-serine + Hydrogen sulfide <=> L-Cysteine + Orthophosphate (R07274, EC 2.5.1.47). Catalysed by cysteine synthase: VO01_03020.
- L-Histidinol => L-Histidine. L-Histidinol + 2 NAD+ + H2O <=> L-Histidine + 2 NADH + 2 H+ (R01158, EC 1.1.1.23). Catalysed by histidinol dehydrogenase: VO01_08520.
- L-Leucine <=> 4-Methyl-2-oxopentanoate. L-Leucine + 2-Oxoglutarate <=> 4-Methyl-2-oxopentanoate + L-Glutamate (R01090, EC 2.6.1.42). Catalysed by branched-chain amino acid aminotransferase: VO01_04390.

[Modules complete in this genome]
- Valine/isoleucine biosynthesis, pyruvate => valine / 2-oxobutanoate => isoleucine (M00019)
- Serine biosynthesis, glycerate-3P => serine (M00020)
- Cysteine biosynthesis, serine => cysteine (M00021)
- Histidine biosynthesis, PRPP => histidine (M00026)
- Ornithine biosynthesis, glutamate => ornithine (M00028)
- Formaldehyde assimilation, ribulose monophosphate pathway (M00345)
- Citrate cycle, first carbon oxidation, oxaloacetate => 2-oxoglutarate (M00010)
- Glycolysis, core module involving three-carbon compounds (M00002)
- PRPP biosynthesis, ribose-5P => PRPP (M00005)
- Pentose phosphate pathway, non-oxidative phase, fructose-6P => ribose-5P (M00007)
- Proline biosynthesis, glutamate => proline (M00015)
- Lysine biosynthesis, succinyl-DAP pathway, aspartate => lysine (M00016)
- Methionine biosynthesis, aspartate => homoserine => methionine (M00017)
- Threonine biosynthesis, aspartate => homoserine => threonine (M00018)
- Isoleucine biosynthesis, threonine => 2-oxobutanoate => isoleucine (M00570)
- Leucine biosynthesis, 2-oxoisovalerate => 2-oxoisocaproate (M00432)
- Arginine biosynthesis, ornithine => arginine (M00844)
